One subsystem of Roseobacter-litoralis-strain-B14 (27410/27410-2020-group-project-group11_-roseobacter), a genome-scale metabolic model of Roseobacter litoralis: 42 reactions and 17 genes.
The model file names no subsystems; reactions are grouped by the subsystem or pathway that their identifiers have in BiGG, VMH, KEGG or MetaCyc, so a group may be only a fragment of its pathway.

reaction | equation | compartment | EC | gene rule | PMID
KDO(2)-lipid IV A transport via ABC system (periplasm to extracellular) | ATP [cytosol] + H2O [cytosol] + KDO(2)-lipid IV(A) [periplasm] → ADP [cytosol] + H+ [cytosol] + Phosphate [cytosol] + KDO(2)-lipid IV(A) [extracellular space] | several | - | WP_187428413.1 or (WP_187428413.1 and WP_187430385.1) or (WP_187428413.1 and WP_187428547.1 and WP_187430384.1) | -
3-deoxy -D-manno-octulosonic -acid 8-phosphate synthase | D-Arabinose 5-phosphate + H2O + Phosphoenolpyruvate → 3-Deoxy-D-manno-octulosonate 8-phosphate + Phosphate | cytosol | 2.5.1.55 | WP_187432110.1 | -
3-deoxy-manno-octulosonate-8-phosphatase | H2O + 3-Deoxy-D-manno-octulosonate 8-phosphate → 3-Deoxy-D-manno-2-octulosonate + Phosphate | cytosol | 3.1.3.45 | - | -
3-deoxy-manno-octulosonate cytidylyltransferase | CTP + 3-Deoxy-D-manno-2-octulosonate → CMP-3-deoxy-D-manno-octulosonate + Diphosphate | cytosol | 2.7.7.38 | WP_187428425.1 | -
3-deoxy-D-manno-octulosonic acid transferase | CMP-3-deoxy-D-manno-octulosonate + 2,3,2'3'-Tetrakis(beta-hydroxymyristoyl)-D-glucosaminyl-1,6-beta-D-glucosamine 1,4'-bisphosphate → CMP + H+ + KDO-lipid IV(A) | cytosol | 2.4.99.12 | WP_187428702.1 | -
3-deoxy-D-manno-octulosonic acid transferase | CMP-3-deoxy-D-manno-octulosonate + KDO-lipid IV(A) → CMP + H+ + KDO(2)-lipid IV(A) | cytosol | 2.4.99.13 | WP_187428702.1 | -
Endotoxin Synthesis (lauroyl transferase) | Dodecanoyl-ACP (n-C12:0ACP) + KDO(2)-lipid IV(A) → Acyl carrier protein + KDO(2)-lipid IV(A) with laurate | cytosol | 2.3.1.241 | WP_187428176.1 | -
UDP-N-acetylglucosamine acyltransferase | (R)-3-Hydroxytetradecanoyl-[acyl-carrier protein] + UDP-N-acetyl-D-glucosamine ⇌ Acyl carrier protein + UDP-3-O-(3-hydroxytetradecanoyl)-N-acetylglucosamine | cytosol | 2.3.1.129 | WP_187429214.1 or WP_187430051.1 or (WP_187429214.1 and WP_187430051.1) | -
UDP-3-O-acetylglucosamine deacetylase | H2O + UDP-3-O-(3-hydroxytetradecanoyl)-N-acetylglucosamine → Acetate + UDP-3-O-(3-hydroxytetradecanoyl)-D-glucosamine | cytosol | 3.5.1.108 | WP_187428736.1 | -
UDP-3-O-(3-hydroxymyristoyl)glucosamine acyltransferase | (R)-3-Hydroxytetradecanoyl-[acyl-carrier protein] + UDP-3-O-(3-hydroxytetradecanoyl)-D-glucosamine → Acyl carrier protein + H+ + UDP-2,3-bis(3-hydroxytetradecanoyl)glucosamine | cytosol | 2.3.1.191 | WP_187430753.1 | -
Lipid A disaccaride synthase | 2,3-Bis(3-hydroxytetradecanoyl)-beta-D-glucosaminyl 1-phosphate + UDP-2,3-bis(3-hydroxytetradecanoyl)glucosamine → H+ + Lipid A Disaccharide + UDP | cytosol | 2.4.1.182 | WP_187430049.1 | -
Tetraacyldisaccharide 4'kinase | ATP + Lipid A Disaccharide → ADP + H+ + 2,3,2'3'-Tetrakis(beta-hydroxymyristoyl)-D-glucosaminyl-1,6-beta-D-glucosamine 1,4'-bisphosphate | cytosol | 2.7.1.130 | WP_187431939.1 | -
UDP-sugar hydrolase | H2O + UDP-2,3-bis(3-hydroxytetradecanoyl)glucosamine → 2 H+ + 2,3-Bis(3-hydroxytetradecanoyl)-beta-D-glucosaminyl 1-phosphate + UMP | cytosol | 3.6.1.54 | - | -
Endotoxin Synthesis (myristoyl transferase) | KDO(2)-lipid IV(A) with laurate + Myristoyl-ACP (n-C14:0ACP) → Acyl carrier protein + KDO(2)-lipid (A) | cytosol | 2.3.1.243 | - | -
Heptosyltransferase I (LPS core synthesis) | ADP-L-glycero-D-manno-heptose + KDO(2)-lipid (A) → ADP + H+ + Heptosyl-kdo2-lipidA | cytosol | 2.4 | - | -
Heptosyltransferase II (LPS core synthesis) | ADP-L-glycero-D-manno-heptose + Heptosyl-kdo2-lipidA → ADP + H+ + Heptosyl-heptosyl-kdo2-lipidA | cytosol | 2 | - | -
Glucosyltransferase (LPS core synthesis) (glucosyl-(1->4Hep1)-heptosyl-(1->3)-heptosyl-(1->5)-kdo2-lipidA) | Heptosyl-heptosyl-kdo2-lipidA + UDPglucose → H+ + UDP + Glucosyl-heptosyl-heptosyl-kdo2-lipidA | cytosol | - | - | -
Heptosyltransferase (LPS core synthesis) (heptosyl-(1->3Hep2)-glucosyl-(1->4Hep1)-heptosyl-(1->3)-heptosyl-(1->5)-kdo2-lipidA) | ADP-L-glycero-D-manno-heptose + Glucosyl-heptosyl-heptosyl-kdo2-lipidA → ADP + H+ + Heptosyl-glucosyl-heptosyl-heptosyl-kdo2-lipidA | cytosol | - | - | -
Geobacter metallireucens modelified lipid A transport via ABC system (periplasm) | ATP [cytosol] + H2O [cytosol] + Heptosyl-glucosyl-heptosyl-heptosyl-kdo2-lipidA [cytosol] → ADP [cytosol] + H+ [cytosol] + Phosphate [cytosol] + Heptosyl-glucosyl-heptosyl-heptosyl-kdo2-lipidA [periplasm] | several | - | WP_187431734.1 | -
4-amino-4-deoxy-L-arabinotransferase (LPS lipid A modification, periplasmic face of membrane)) | Undecaprenyl phosphate-4-amino-4-deoxy-L-arabinose + Heptosyl-glucosyl-heptosyl-heptosyl-kdo2-lipidA → Undecaprenyl phosphate + 4-Amino-4-deoxy-L-arabinose modified core oligosaccharide lipid A (G. metallireducens, variant 1) | periplasm | - | - | -
G. metallireducens core lipid A transport via ABC system (periplasm to extracellular) | ATP [cytosol] + H2O [cytosol] + 4-Amino-4-deoxy-L-arabinose modified core oligosaccharide lipid A (G. metallireducens, variant 1) [periplasm] → ADP [cytosol] + H+ [cytosol] + Phosphate [cytosol] + 4-Amino-4-deoxy-L-arabinose modified core oligosaccharide lipid A (G. metallireducens, variant 1) [extracellular space] | several | - | WP_187428413.1 and WP_187428547.1 and WP_187430384.1 | -
Undecaprenyl phosphate transport (cytoplasm to periplasm) | Undecaprenyl phosphate [periplasm] → Undecaprenyl phosphate [cytosol] | several | - | - | -
Galactosyltransferase LPS O antigen biosynthesis | Undecaprenyl phosphate + UDPgalactose → UMP + Undecaprenyl-diphosphate-galactose | cytosol | - | - | -
Rhamnosyl transferase LPS O antigen biosynthesis | DTDP-L-rhamnose + Undecaprenyl-diphosphate-galactose → DTDP + H+ + Undecaprenyl-diphosphate-galactose-rhamnose | cytosol | - | - | -
Mannosyl transferase LPS O antigen biosynthesis | GDP-D-mannose + Undecaprenyl-diphosphate-galactose-rhamnose → GDP + H+ + Undecaprenyl-diphosphate-galactose-rhamnose-mannose | cytosol | - | - | -
Abequosyl transferase LPS O antigen biosynthesis | Undecaprenyl-diphosphate-galactose-rhamnose-mannose + CDP-abequose → CDP + H+ + Undecaprenyl diphosphate galactose-rhamnose-mannose-abequose | cytosol | - | - | -
Lipid A transport via ABC system (periplasm) | ATP [cytosol] + H2O [cytosol] + KDO(2)-lipid (A) [cytosol] → ADP [cytosol] + H+ [cytosol] + Phosphate [cytosol] + KDO(2)-lipid (A) [periplasm] | several | - | WP_187431520.1 or WP_187431734.1 | -
Lipid A transport via ABC system (periplasm to extracellular) | ATP [cytosol] + H2O [cytosol] + KDO(2)-lipid (A) [periplasm] → ADP [cytosol] + H+ [cytosol] + Phosphate [cytosol] + KDO(2)-lipid (A) [extracellular space] | several | - | WP_187428413.1 or (WP_187428413.1 and WP_187430385.1) or (WP_187428413.1 and WP_187428547.1 and WP_187430384.1) | -
Phosphoethanolamine transferase (c-C16:1) | KDO(2)-lipid (A) + Phosphatidylethanolamine (dioctadec-11-enoyl, n-C18:1) → 1,2-Diacyl-sn-glycerol (dioctadec-11-enoyl, n-C18:1) + Phosphoethanolamine KDO(2)-lipid (A) | periplasm | - | - | -
Phosphoethanolamine lipid A transport via ABC system (periplasm to extracellular) | ATP [cytosol] + H2O [cytosol] + Phosphoethanolamine KDO(2)-lipid (A) [periplasm] → ADP [cytosol] + H+ [cytosol] + Phosphate [cytosol] + Phosphoethanolamine KDO(2)-lipid (A) [extracellular space] | several | - | WP_187428413.1 or (WP_187428413.1 and WP_187430385.1) | -
Endotoxin Synthesis (palmitoleoyl ACP) | Cis-hexadec-9-enoyl-[acyl-carrier protein] (n-C16:1) + KDO(2)-lipid IV(A) → Acyl carrier protein + KDO(2)-lipid IV(A) with palmitoleoyl | cytosol | - | - | -
Endotoxin Synthesis (myristoyl transferase) | KDO(2)-lipid IV(A) with palmitoleoyl + Myristoyl-ACP (n-C14:0ACP) → Acyl carrier protein + Cold adapted KDO(2)-lipid (A) | cytosol | - | - | -
Lipid (cold) A transport via ABC system (periplasm) | ATP [cytosol] + H2O [cytosol] + Cold adapted KDO(2)-lipid (A) [cytosol] → ADP [cytosol] + H+ [cytosol] + Phosphate [cytosol] + Cold adapted KDO(2)-lipid (A) [periplasm] | several | - | WP_187431520.1 | -
Cold lipid A transport via ABC system (periplasm to extracellular) | ATP [cytosol] + H2O [cytosol] + Cold adapted KDO(2)-lipid (A) [periplasm] → ADP [cytosol] + H+ [cytosol] + Phosphate [cytosol] + Cold adapted KDO(2)-lipid (A) [extracellular space] | several | - | WP_187428413.1 or (WP_187428413.1 and WP_187430385.1) | -
Sedoheptulose 7-phosphate isomerase | Sedoheptulose 7-phosphate → D-Glycero-D-manno-heptose 7-phosphate | cytosol | 5.3.1.28 | - | -
D-glycero-D-manno-heptose 7-phosphate kinase | ATP + D-Glycero-D-manno-heptose 7-phosphate → ADP + D-Glycero-D-manno-heptose 1,7-bisphosphate + H+ | cytosol | - | - | -
D-glycero-D-manno-heptose 1,7-bisphosphate phosphatase | D-Glycero-D-manno-heptose 1,7-bisphosphate + H2O → D-Glycero-D-manno-heptose 1-phosphate + Phosphate | cytosol | - | WP_187432029.1 | -
D-glycero-D-manno-hepose 1-phosphate adenyltransferase | ATP + D-Glycero-D-manno-heptose 1-phosphate + H+ → ADP-D-glycero-D-manno-heptose + Diphosphate | cytosol | 2.7.7.70 | - | -
ADP-D-glycero-D-manno-heptose epimerase | ADP-D-glycero-D-manno-heptose → ADP-L-glycero-D-manno-heptose | cytosol | 5.1.3.20 | - | -
UDP-glucuronate C-4'' decarboxylase | Nicotinamide adenine dinucleotide + UDP-D-glucuronate → CO2 + Nicotinamide adenine dinucleotide - reduced + UDP-4-keto-pyranose | cytosol | 1.1.1.305 | - | -
UDP-4''-ketopentose:UDP-4-amino-4-deoxy-L-arabinose aminotransferase | L-Glutamate + UDP-4-keto-pyranose ⇌ 2-Oxoglutarate + Uridine 5''-diphospho-{beta}-4-deoxy-4-amino-L-arabinose | cytosol | 2.6.1.87 | - | -
Transport (cytoplasm to periplasm) | Undecaprenyl phosphate-4-amino-4-deoxy-L-arabinose [cytosol] → Undecaprenyl phosphate-4-amino-4-deoxy-L-arabinose [periplasm] | several | - | - | -

Subsystem: Lipopolysaccharide Biosynthesis / Recycling